1234_or_mb1_mdr_rdr_dp_mb2_lib_bz_fix (JorgeAEP/JorgeEspejel_MasterThesis): Carbohydrates and related molecules
Organism: an organism or community that the file does not name
15 reactions and 12 genes.
The model file names no subsystems; reactions are grouped by the subsystem or pathway that their identifiers have in BiGG, VMH, KEGG or MetaCyc, so a group may be only a fragment of its pathway.

1. Aldehyde dehydrogenase  propanal  NAD
   H2O + NAD+ + Propanal → 2 H+ + NADH + Propionate (n-C3:0)  (cytosol)
   Genes: ECPGAH_05442

2. Aldehyde dehydrogenase  aminoacetaldehyde  NAD
   H2O + NAD+ + Aminoacetaldehyde C2H5NO → Glycine + 2 H+ + NADH  (cytosol)
   Genes: ECPGAH_05442

3. Aldehyde dehydrogenase  methylmalonate semialdehyde  NAD
   H2O + S Methylmalonate semialdehyde + NAD+ → 2 H+ + Methylmalonate + NADH  (cytosol)
   Genes: ECPGAH_05442

4. Aldehyde dehydrogenase  pentanal  NAD, EC 1.2.1.19, 1.2.1.24, 1.2.1.3
   H2O + NAD+ + Pentanal → 2 H+ + NADH + Pentanoate  (cytosol)
   Genes: ECPGAH_05442

5. Aldehyde dehydrogenase  hexanal  NAD, EC 1.2.1.3, 1.2.1.36, 1.2.1.48, 1.2.1.5
   H2O + Hexanal + NAD+ → 2 H+ + Hexanoate (n-C6:0) + NADH  (cytosol)
   Genes: ECPGAH_05442

6. Beta glucosidase  cellobiose, EC 3.2.1.21, 3.2.1.74
   Cellobiose + H2O → 2 D-Glucose  (extracellular space)
   Genes: ECPGAH_02650

7. 5 dehydro 4 deoxyglucarate dehydratase
   H+ + 5-Dehydro-4-deoxy-D-glucarate → 2 5 Dioxopentanoate + CO2 + H2O  (cytosol)
   Genes: ECPGAH_04995

8. FORAMD, EC 3.5.1.49
   Formamide + H2O → Formate + Ammonium  (cytosol)
   Genes: ECPGAH_03763

9. Glyoxalate carboligase, EC 4.1.1.47
   2 Glyoxylate + H+ → 2 Hydroxy 3 oxopropanoate + CO2  (cytosol)
   Genes: ECPGAH_05707

10. 2 hydroxy 3 oxopropionate reductase  NAD, EC 1.1.1.60
   (R)-Glycerate + NAD+ ⇌ 2 Hydroxy 3 oxopropanoate + H+ + NADH  (cytosol)
   Genes: ECPGAH_04138

11. Inositol catabolic reactions  lumped
   2-Inosose + ATP → ADP + Dihydroxyacetone phosphate + 2 H+ + Malonate semialdehyde  (cytosol)
   Genes: ECPGAH_05818 and ECPGAH_05819 and ECPGAH_05820

12. Alpha N arabinofuranosidase
   Alpha L Arabinan + 3 H2O → 3 L-Arabinose  (extracellular space)
   Genes: ECPGAH_05754

13. Methyl cis aconitase
   2-Methylcitrate ⇌ Methylisocitrate  (cytosol)

14. Maltodextrin glucosidase  dextrin
   Dextrin + 2 H2O → 2 D-Glucose  (cytosol)
   Genes: ECPGAH_01041

15. Tartrate decarboxylase, EC 4.1.1.73
   H+ + L-tartrate → CO2 + (R)-Glycerate  (cytosol)
   Genes: ECPGAH_05443